Pyruvate metabolism in Methanosarcina barkeri 3
Subsystem of KBase model GCF_000970305.1, a genome-scale metabolic model of Methanosarcina barkeri 3. It holds 4 reactions and 4 genes.
The model file names no subsystems; reactions are grouped by the subsystem or pathway that their identifiers have in BiGG, VMH, KEGG or MetaCyc, so a group may be only a fragment of its pathway.

- Phosphate + Oxaloacetate + H+ <=> H2O + CO2 + Phosphoenolpyruvate in the cytosol. phosphate:oxaloacetate carboxy-lyase (adding phosphate;phosphoenolpyruvate-forming) (EC 4.1.1.31), encoded by ppcA. KEGG R00345.
- ATP + Phosphate + Pyruvate <=> PPi + AMP + Phosphoenolpyruvate + 2 H+ in the cytosol. ATP:pyruvate,phosphate phosphotransferase (EC 2.7.9.1), encoded by ppdK. KEGG R00206.
- NADP + L-Malate => NADPH + CO2 + Pyruvate in the cytosol. (S)-Malate:NADP+ oxidoreductase(oxaloacetate-decarboxylating) (EC 1.1.1.40), encoded by MSBR3_RS04870. KEGG R00216.
- H2O + ATP + Pyruvate => Phosphate + AMP + Phosphoenolpyruvate + 3 H+ in the cytosol. ATP:pyruvate,water phosphotransferase (EC 2.7.9.2), encoded by ppsA. KEGG R00199.